De Novo Triacylglycerol Biosynthesis TG(18:0/18:1(11Z)/22:0) (SMP0096062, PW097085)

Organism: Drosophila melanogaster
Category: Metabolic

Description:
A triglyceride (TG, triacylglycerol, TAG, or triacylglyceride) is an ester derived from glycerol and three fatty acids. Triglycerides are the main constituents of body fat in humans and other animals, as well as vegetable fat (Wikipedia). De novo biosynthesis of triglycerides is also known as the phosphatidic acid pathway. All membrane-localized enzymes are coloured dark green in the image. First, dihydroxyacetone phosphate (or glycerone phosphate) from glycolysis is used by the cytoplasmic enzyme glycerol-3-phosphate dehydrogenase [NAD(+)] to synthesize sn-glycerol 3-phosphate. Second, the mitochondrial outer membrane enzyme glycerol-3-phosphate acyltransferase esterifies an acyl-group to the sn-1 position of sn-glycerol 3-phosphate to form 1-acyl-sn-glycerol 3-phosphate (lysophosphatidic acid or LPA). The next three steps are localized to the endoplasmic reticulum membrane. The enzyme 1-acyl-sn-glycerol-3-phosphate acyltransferase converts LPA into phosphatidic acid (1,2-diacyl-sn-glycerol 3-phosphate) by esterifying an acyl-group to the sn-2 position of the glycerol backbone. Next, phosphatidate phosphatase catalyzes the conversion of phosphatidic acid into diacylglycerol. Last, the enzyme diacylglycerol O-acyltransferase synthesizes triacylglycerol from diacylglycerol and a fatty acyl-CoA.

Reactions:
1. NADH + Dihydroxyacetone phosphate + Hydrogen Ion => NAD + Glycerol 3-phosphate; catalysed by Glycerol-3-phosphate dehydrogenase [NAD(+)], cytoplasmic (Gpdh)
2. Stearoyl-CoA + Glycerol 3-phosphate => Coenzyme A + LPA(18:0/0:0); catalysed by BcDNA.GH07066 (mino)
3. Transport: LPA(18:0/0:0) [Mitochondrial Outer Membrane] => LPA(18:0/0:0) [Endoplasmic Reticulum Membrane]
4. LPA(18:0/0:0) + cis-Vaccenoyl-CoA => Coenzyme A + PA(18:0/18:1(11Z)); catalysed by 1-acyl-sn-glycerol-3-phosphate acyltransferase (Agpat1)
5. Water + PA(18:0/18:1(11Z)) => DG(18:0/18:1(11Z)/0:0) + Phosphate; catalysed by Phosphatidate phosphatase (wun)
6. DG(18:0/18:1(11Z)/0:0) + Docosanoyl-CoA => Coenzyme A + TG(18:0/18:1(11Z)/22:0); catalysed by O-acyltransferase (CG8112)

Linked pathways:
Glycolysis via Dihydroxyacetone phosphate

Proteins:
Putative phosphatidate phosphatase (wun, Q9V576); BcDNA.GH07066 (mino, Q9Y137); O-acyltransferase (CG8112, Q8MYW9); 1-acyl-sn-glycerol-3-phosphate acyltransferase (Agpat1, Q9VYJ4); Glycerol-3-phosphate dehydrogenase [NAD(+)], cytoplasmic (Gpdh, Q9VML0)

Metabolites:
Coenzyme A; DG(18:0/18:1(11Z)/0:0); Dihydroxyacetone phosphate; Docosanoyl-CoA; Glycerol 3-phosphate; Hydrogen Ion; LPA(18:0/0:0); NAD; NADH; PA(18:0/18:1(11Z)); Phosphate; Stearoyl-CoA; TG(18:0/18:1(11Z)/22:0); Water; cis-Vaccenoyl-CoA